Organism: Homo sapiens
Category: Metabolite Pathway / Metabolic

Description:
A triglyceride (TG, triacylglycerol, TAG, or triacylglyceride) is an ester derived from glycerol and three fatty acids. Triglycerides are the main constituents of body fat in humans and other animals, as well as vegetable fat. They are also present in the blood to enable the bidirectional transference of adipose fat and blood glucose from the liver, and are a major component of human skin oils. (Wikipedia) De novo biosynthesis of triglycerides is also known as the phosphatidic acid pathway, and it is mainly associated with the liver and adipose tissue. All membrane-localized enzymes are coloured dark green in the image. First, dihydroxyacetone phosphate (or glycerone phosphate) from glycolysis is used by the cytosolic enzyme glycerol-3-phosphate dehydrogenase [NAD(+)] to synthesize sn-glycerol 3-phosphate. Second, the mitochondrial outer membrane enzyme glycerol-3-phosphate acyltransferase esterifies an acyl-group to the sn-1 position of sn-glycerol 3-phosphate to form 1-acyl-sn-glycerol 3-phosphate (lysophosphatidic acid or LPA). The next three steps are localized to the endoplasmic reticulum membrane. The enzyme 1-acyl-sn-glycerol-3-phosphate acyltransferase converts LPA into phosphatidic acid (1,2-diacyl-sn-glycerol 3-phosphate) by esterifying an acyl-group to the sn-2 position of the glycerol backbone. Next, magnesium-dependent phosphatidate phosphatase catalyzes the conversion of phosphatidic acid into diacylglycerol. Last, the enzyme diacylglycerol O-acyltransferase synthesizes triacylglycerol from diacylglycerol and a fatty acyl-CoA.

Reactions and transport:
1. NADH + Dihydroxyacetone phosphate + Hydrogen Ion => NAD + Glycerol 3-phosphate; enzyme: Glycerol-3-phosphate dehydrogenase [NAD(+)], cytoplasmic (GPD1)
2. Stearoyl-CoA + Glycerol 3-phosphate => Coenzyme A + LPA(18:0/0:0); enzyme: Glycerol-3-phosphate acyltransferase 1, mitochondrial (GPAM)
3. LPA(18:0/0:0) + Pentadecanoyl-CoA => Coenzyme A + PA(18:0/15:0); enzyme: 1-acyl-sn-glycerol-3-phosphate acyltransferase alpha (AGPAT1)
4. Water + PA(18:0/15:0) => Phosphate + DG(18:0/15:0/0:0); enzyme: Phosphatidate phosphatase LPIN1 (LPIN1)
5. Docosadienoyl-CoA + DG(18:0/15:0/0:0) => Coenzyme A + TG(18:0/15:0/22:2(13Z,16Z)); enzyme: Diacylglycerol O-acyltransferase 1 (DGAT1)

Linked pathways:
Glycolysis via Dihydroxyacetone phosphate

Proteins:
Glycerol-3-phosphate acyltransferase 1, mitochondrial (GPAM, Q9HCL2); Glycerol-3-phosphate dehydrogenase [NAD(+)], cytoplasmic (GPD1, P21695); 1-acyl-sn-glycerol-3-phosphate acyltransferase alpha (AGPAT1, Q99943); Diacylglycerol O-acyltransferase 1 (DGAT1, O75907); Phosphatidate phosphatase LPIN1 (LPIN1, Q14693)

Metabolites:
Coenzyme A; DG(18:0/15:0/0:0); Dihydroxyacetone phosphate; Docosadienoyl-CoA; Glycerol 3-phosphate; Hydrogen Ion; LPA(18:0/0:0); NAD; NADH; PA(18:0/15:0); Pentadecanoyl-CoA; Phosphate; Stearoyl-CoA; TG(18:0/15:0/22:2(13Z,16Z)); Water

References:
PMID 18238778, PMID 21873652, PMID 16214399, PMID 8944226, PMID 24549054, PMID 7772607, PMID 14702039, PMID 17974005

Pathway: De Novo Triacylglycerol Biosynthesis TG(18:0/15:0/22:2(13Z,16Z)) (SMP0018278, PW019153)